Oscillatoria-nigro-viridis (paromita98/RECONSTRUCTION-OF-GENOME-SCALE-METABOLIC-MODEL): 2,5-dichlorotoluene degradation
Organism: an organism or community that the file does not name
11 reactions.

- 2-Chloro-5-oxo-2,5-dihydrofuran-2-acetate ⇌ H+ + 3-Chloro-cis,cis-muconate in the cytosol. 2-Chloro-2,5-dihydro-5-oxofuran-2-acetate lyase (decyclizing) (EC 5.5.1.7), no gene assigned.
- 3-Chloro-cis,cis-muconate ⇌ 4-Carboxymethylenebut-2-en-4-olide + Cl- in the cytosol. rxn06910 (EC 5.5.1.7), no gene assigned.
- Cl- + trans-2-Chlorodienelactone ⇌ 2,5-Dichloro-cis,cis-muconate in the cytosol. rxn03693 (EC 5.5.1.7), no gene assigned.
- 2,3,5-Trichloro-cis,cis-muconate ⇌ Cl- + 2,5-Dichloro-carboxymethylenebut-2-en-4-olide in the cytosol. 2-chloro-2,5-dihydro-5-oxofuran-2-acetate lyase (EC 5.5.1.7), no gene assigned.
- 2-Chloro-cis,cis-muconate ⇌ Cl- + trans-4-Carboxymethylenebut-2-en-4-olide in the cytosol. 2-chloro-2,5-dihydro-5-oxofuran-2-acetate lyase (decyclizing) (EC 5.5.1.7), no gene assigned.
- Tetrachloro-cis,cis-muconate ⇌ Cl- + 2,3,5-Trichlorodienelactone in the cytosol. 2,3,5-trichlorodienelactone lyase (decyclizing) (EC 5.5.1.7), no gene assigned.
- 3,5-Dichloro-2-methylmuconolactone ⇌ H+ + Cl- + 3-Chloro-2-methyldienelactone in the cytosol. chloromuconate cycloisomerase (EC 5.5.1.7), no gene assigned.
- 3,5-Dichloro-2-methylmuconate ⇌ Cl- + 2-Chloro-5-methyl-cis-dienelactone in the cytosol. chloromuconate cycloisomerase (EC 5.5.1.7), no gene assigned.
- 4-Methylmuconolactone ⇌ H+ + 3-Methyl-cis,cis-muconate in the cytosol. 4-Methylmuconolactone lyase (decyclizing) (EC 5.5.1.7), no gene assigned.
- H+ + 2-Fluoro-cis,cis-muconate → 5-Fluoromuconolactone in the cytosol. 5-fluoromuconolactone lyase (decyclizing) (EC 5.5.1.7), no gene assigned.
- H+ + 3,5-Dichloro-2-methylmuconate ⇌ 3,5-Dichloro-2-methylmuconolactone in the cytosol. chloromuconate chloromuconate (EC 5.5.1.7), no gene assigned.